unknown_taxon_SEED_model (freiburgermsu/CommScores): Fatty acid biosynthesis
Organism: an organism or community that the file does not name
35 reactions and 44 genes.
The model file names no subsystems; reactions are grouped by the subsystem or pathway that their identifiers have in BiGG, VMH, KEGG or MetaCyc, so a group may be only a fragment of its pathway.

1. (3R)-3-Hydroxybutanoyl-[acyl-carrier-protein] hydro-lyase (rxn05334_c0), EC 2.3.1.85, 2.3.1.86, 4.2.1.58
   (R)-3-Hydroxyoctanoyl-[acyl-carrier protein] ⇌ H2O + (2E)-Octenoyl-[acp]  (cytosol)
   Genes: SF1_S9_assembly.RAST.CDS.330 or (SF1_S9_assembly.RAST.CDS.5078 or SF1_S9_assembly.RAST.CDS.5078_mRNA or SF1_S9_assembly.RAST.CDS.581 or SF1_S9_assembly.RAST.CDS.581_mRNA)

2. Octanoyl acyl carrier protein malonyl CoA C acyltransferasedecarboxylating oxoacyl and enoyl reducing (rxn05325_c0), EC 1.3.1.9, 2.3.1.86
   NADH + H+ + (2E)-Octenoyl-[acp] → NAD + Octanoyl-ACP  (cytosol)
   Genes: SF1_S9_assembly.RAST.CDS.4297

3. Octanoyl acyl carrier protein malonyl acyl carrier protein C acyltransferase decarboxylating (rxn05343_c0), EC 2.3.1.179, 2.3.1.180, 2.3.1.41
   Octanoyl-ACP + Malonyl-acyl-carrierprotein- → CO2 + 3-oxodecanoyl-acp + ACP  (cytosol)
   Genes: (SF1_S9_assembly.RAST.CDS.527 or SF1_S9_assembly.RAST.CDS.527_mRNA) or (SF1_S9_assembly.RAST.CDS.2123 or SF1_S9_assembly.RAST.CDS.2123_mRNA) or (SF1_S9_assembly.RAST.CDS.2274 or SF1_S9_assembly.RAST.CDS.2274_mRNA or SF1_S9_assembly.RAST.CDS.328 or SF1_S9_assembly.RAST.CDS.328_mRNA or SF1_S9_assembly.RAST.CDS.4076 or SF1_S9_assembly.RAST.CDS.4076_mRNA or SF1_S9_assembly.RAST.CDS.5038 or SF1_S9_assembly.RAST.CDS.5038_mRNA or SF1_S9_assembly.RAST.CDS.531 or SF1_S9_assembly.RAST.CDS.531_mRNA or SF1_S9_assembly.RAST.CDS.584 or SF1_S9_assembly.RAST.CDS.584_mRNA) or SF1_S9_assembly.RAST.CDS.4965

4. (3R)-3-Hydroxydecanoyl-[acyl-carrier-protein]:NADP+ oxidoreductase (rxn05338_c0), EC 1.1.1.100, 2.3.1.85, 2.3.1.86
   NADP + (R)-3-Hydroxydecanoyl-[acyl-carrier protein] ⇌ NADPH + H+ + 3-oxodecanoyl-acp  (cytosol)
   Genes: SF1_S9_assembly.RAST.CDS.529

5. Acyl carrier protein acetyltransferase (rxn05458_c0)
   CoA + H+ + hexadecanoyl-acp ⇌ Palmitoyl-CoA + ACP  (cytosol)
   Genes: SF1_S9_assembly.RAST.CDS.1273 or SF1_S9_assembly.RAST.CDS.1273_mRNA or SF1_S9_assembly.RAST.CDS.528 or SF1_S9_assembly.RAST.CDS.528_mRNA or SF1_S9_assembly.RAST.CDS.593 or SF1_S9_assembly.RAST.CDS.593_mRNA

6. Malonyl CoA acyl carrier protein S malonyltransferase (rxn05465_c0), EC 2.3.1.39, 2.3.1.85, 2.3.1.86
   H+ + Malonyl-CoA + ACP ⇌ CoA + Malonyl-acyl-carrierprotein-  (cytosol)
   Genes: (SF1_S9_assembly.RAST.CDS.530 or SF1_S9_assembly.RAST.CDS.530_mRNA or SF1_S9_assembly.RAST.CDS.582 or SF1_S9_assembly.RAST.CDS.582_mRNA) and (SF1_S9_assembly.RAST.CDS.1273 or SF1_S9_assembly.RAST.CDS.1273_mRNA or SF1_S9_assembly.RAST.CDS.528 or SF1_S9_assembly.RAST.CDS.528_mRNA or SF1_S9_assembly.RAST.CDS.593 or SF1_S9_assembly.RAST.CDS.593_mRNA)

7. butyryl acyl carrier protein malonyl acyl carrier protein C acyltransferase decarboxylating (rxn05346_c0), EC 2.3.1.179, 2.3.1.180, 2.3.1.41
   Butyryl-ACP + Malonyl-acyl-carrierprotein- → CO2 + 3-Oxohexanoyl-[acp] + ACP  (cytosol)
   Genes: (SF1_S9_assembly.RAST.CDS.527 or SF1_S9_assembly.RAST.CDS.527_mRNA) or (SF1_S9_assembly.RAST.CDS.2123 or SF1_S9_assembly.RAST.CDS.2123_mRNA) or (SF1_S9_assembly.RAST.CDS.2274 or SF1_S9_assembly.RAST.CDS.2274_mRNA or SF1_S9_assembly.RAST.CDS.328 or SF1_S9_assembly.RAST.CDS.328_mRNA or SF1_S9_assembly.RAST.CDS.4076 or SF1_S9_assembly.RAST.CDS.4076_mRNA or SF1_S9_assembly.RAST.CDS.5038 or SF1_S9_assembly.RAST.CDS.5038_mRNA or SF1_S9_assembly.RAST.CDS.531 or SF1_S9_assembly.RAST.CDS.531_mRNA or SF1_S9_assembly.RAST.CDS.584 or SF1_S9_assembly.RAST.CDS.584_mRNA) or SF1_S9_assembly.RAST.CDS.4965

8. (3R)-3-Hydroxyhexanoyl-[acyl-carrier-protein]:NADP+ oxidoreductase (rxn05337_c0), EC 1.1.1.100, 2.3.1.85, 2.3.1.86
   NADP + D-3-Hydroxyhexanoyl-[acp] ⇌ NADPH + 3-Oxohexanoyl-[acp]  (cytosol)
   Genes: SF1_S9_assembly.RAST.CDS.529

9. acetyl-CoA:[acyl-carrier-protein] S-acetyltransferase (rxn05349_c0), EC 2.3.1.179, 2.3.1.180, 2.3.1.38
   Acetyl-CoA + ACP ⇌ CoA + Acetyl-ACP  (cytosol)
   Genes: SF1_S9_assembly.RAST.CDS.530 or SF1_S9_assembly.RAST.CDS.530_mRNA or SF1_S9_assembly.RAST.CDS.582 or SF1_S9_assembly.RAST.CDS.582_mRNA

10. Acyl acyl carrier protein malonyl acyl carrier protein C acyltransferase decarboxylating (rxn05347_c0), EC 2.3.1.179, 2.3.1.180, 2.3.1.41
   Malonyl-acyl-carrierprotein- + Acetyl-ACP → CO2 + Acetoacetyl-ACP + ACP  (cytosol)
   Genes: (SF1_S9_assembly.RAST.CDS.527 or SF1_S9_assembly.RAST.CDS.527_mRNA) or (SF1_S9_assembly.RAST.CDS.2123 or SF1_S9_assembly.RAST.CDS.2123_mRNA) or (SF1_S9_assembly.RAST.CDS.2274 or SF1_S9_assembly.RAST.CDS.2274_mRNA or SF1_S9_assembly.RAST.CDS.328 or SF1_S9_assembly.RAST.CDS.328_mRNA or SF1_S9_assembly.RAST.CDS.4076 or SF1_S9_assembly.RAST.CDS.4076_mRNA or SF1_S9_assembly.RAST.CDS.5038 or SF1_S9_assembly.RAST.CDS.5038_mRNA or SF1_S9_assembly.RAST.CDS.531 or SF1_S9_assembly.RAST.CDS.531_mRNA or SF1_S9_assembly.RAST.CDS.584 or SF1_S9_assembly.RAST.CDS.584_mRNA) or SF1_S9_assembly.RAST.CDS.4965

11. (3R)-3-Hydroxybutanoyl-[acyl-carrier protein]:NADP+ oxidoreductase (rxn05339_c0), EC 1.1.1.100, 2.3.1.85, 2.3.1.86
   NADP + (R)-3-Hydroxybutanoyl-[acyl-carrier protein] ⇌ NADPH + Acetoacetyl-ACP  (cytosol)
   Genes: SF1_S9_assembly.RAST.CDS.529

12. hexanoyl acyl carrier protein malonyl acyl carrier protein C acyltransferase decarboxylating (rxn05350_c0), EC 2.3.1.179, 2.3.1.180, 2.3.1.41
   H+ + Hexanoyl-ACP + Malonyl-acyl-carrierprotein- → CO2 + 3-oxooctanoyl-acp + ACP  (cytosol)
   Genes: (SF1_S9_assembly.RAST.CDS.527 or SF1_S9_assembly.RAST.CDS.527_mRNA) or (SF1_S9_assembly.RAST.CDS.2123 or SF1_S9_assembly.RAST.CDS.2123_mRNA) or (SF1_S9_assembly.RAST.CDS.2274 or SF1_S9_assembly.RAST.CDS.2274_mRNA or SF1_S9_assembly.RAST.CDS.328 or SF1_S9_assembly.RAST.CDS.328_mRNA or SF1_S9_assembly.RAST.CDS.4076 or SF1_S9_assembly.RAST.CDS.4076_mRNA or SF1_S9_assembly.RAST.CDS.5038 or SF1_S9_assembly.RAST.CDS.5038_mRNA or SF1_S9_assembly.RAST.CDS.531 or SF1_S9_assembly.RAST.CDS.531_mRNA or SF1_S9_assembly.RAST.CDS.584 or SF1_S9_assembly.RAST.CDS.584_mRNA) or SF1_S9_assembly.RAST.CDS.4965

13. (3R)-3-Hydroxyoctanoyl-[acyl-carrier-protein]:NADP+ oxidoreductase (rxn05341_c0), EC 1.1.1.100, 2.3.1.85, 2.3.1.86
   NADP + (R)-3-Hydroxyoctanoyl-[acyl-carrier protein] ⇌ NADPH + H+ + 3-oxooctanoyl-acp  (cytosol)
   Genes: SF1_S9_assembly.RAST.CDS.529

14. FabH (rxn08766_c0), EC 2.3.1.180
   Acetyl-CoA + Malonyl-acyl-carrierprotein- → CoA + CO2 + Acetoacetyl-ACP  (cytosol)
   Genes: SF1_S9_assembly.RAST.CDS.527

15. Decanoyl acyl carrier protein malonyl acyl carrier protein C acyltransferase decarboxylating (rxn05348_c0), EC 2.3.1.179, 2.3.1.180, 2.3.1.41
   Decanoyl-ACP + Malonyl-acyl-carrierprotein- → CO2 + 3-oxododecanoyl-acp + ACP  (cytosol)
   Genes: (SF1_S9_assembly.RAST.CDS.527 or SF1_S9_assembly.RAST.CDS.527_mRNA) or (SF1_S9_assembly.RAST.CDS.2123 or SF1_S9_assembly.RAST.CDS.2123_mRNA) or (SF1_S9_assembly.RAST.CDS.2274 or SF1_S9_assembly.RAST.CDS.2274_mRNA or SF1_S9_assembly.RAST.CDS.328 or SF1_S9_assembly.RAST.CDS.328_mRNA or SF1_S9_assembly.RAST.CDS.4076 or SF1_S9_assembly.RAST.CDS.4076_mRNA or SF1_S9_assembly.RAST.CDS.5038 or SF1_S9_assembly.RAST.CDS.5038_mRNA or SF1_S9_assembly.RAST.CDS.531 or SF1_S9_assembly.RAST.CDS.531_mRNA or SF1_S9_assembly.RAST.CDS.584 or SF1_S9_assembly.RAST.CDS.584_mRNA) or SF1_S9_assembly.RAST.CDS.4965

16. (3R)-3-Hydroxydodecanoyl-[acyl-carrier-protein]:NADP+ oxidoreductase (rxn05340_c0), EC 1.1.1.100, 2.3.1.85, 2.3.1.86
   NADP + D-3-Hydroxydodecanoyl-[acp] ⇌ NADPH + 3-oxododecanoyl-acp  (cytosol)
   Genes: SF1_S9_assembly.RAST.CDS.529

17. dodecanoyl acyl carrier protein malonyl acyl carrier protein C acyltransferase decarboxylating (rxn05345_c0), EC 2.3.1.179, 2.3.1.180, 2.3.1.41
   Dodecanoyl-ACP + Malonyl-acyl-carrierprotein- → CO2 + 3-oxotetradecanoyl-acp + ACP  (cytosol)
   Genes: (SF1_S9_assembly.RAST.CDS.527 or SF1_S9_assembly.RAST.CDS.527_mRNA) or (SF1_S9_assembly.RAST.CDS.2123 or SF1_S9_assembly.RAST.CDS.2123_mRNA) or (SF1_S9_assembly.RAST.CDS.2274 or SF1_S9_assembly.RAST.CDS.2274_mRNA or SF1_S9_assembly.RAST.CDS.328 or SF1_S9_assembly.RAST.CDS.328_mRNA or SF1_S9_assembly.RAST.CDS.4076 or SF1_S9_assembly.RAST.CDS.4076_mRNA or SF1_S9_assembly.RAST.CDS.5038 or SF1_S9_assembly.RAST.CDS.5038_mRNA or SF1_S9_assembly.RAST.CDS.531 or SF1_S9_assembly.RAST.CDS.531_mRNA or SF1_S9_assembly.RAST.CDS.584 or SF1_S9_assembly.RAST.CDS.584_mRNA) or SF1_S9_assembly.RAST.CDS.4965

18. 3R 3 Hydroxytetradecanoyl acyl carrier protein NADP plus oxidoreductase (rxn05342_c0), EC 1.1.1.100, 2.3.1.85, 2.3.1.86
   NADP + HMA ⇌ NADPH + 3-oxotetradecanoyl-acp  (cytosol)
   Genes: SF1_S9_assembly.RAST.CDS.529

19. Tetradecanoyl acyl carrier protein malonyl acyl carrier protein C acyltransferase decarboxylating (rxn05344_c0), EC 2.3.1.179, 2.3.1.180, 2.3.1.41
   Myristoyl-ACP + Malonyl-acyl-carrierprotein- → CO2 + 3-oxohexadecanoyl-acp + ACP  (cytosol)
   Genes: (SF1_S9_assembly.RAST.CDS.527 or SF1_S9_assembly.RAST.CDS.527_mRNA) or (SF1_S9_assembly.RAST.CDS.2123 or SF1_S9_assembly.RAST.CDS.2123_mRNA) or (SF1_S9_assembly.RAST.CDS.2274 or SF1_S9_assembly.RAST.CDS.2274_mRNA or SF1_S9_assembly.RAST.CDS.328 or SF1_S9_assembly.RAST.CDS.328_mRNA or SF1_S9_assembly.RAST.CDS.4076 or SF1_S9_assembly.RAST.CDS.4076_mRNA or SF1_S9_assembly.RAST.CDS.5038 or SF1_S9_assembly.RAST.CDS.5038_mRNA or SF1_S9_assembly.RAST.CDS.531 or SF1_S9_assembly.RAST.CDS.531_mRNA or SF1_S9_assembly.RAST.CDS.584 or SF1_S9_assembly.RAST.CDS.584_mRNA) or SF1_S9_assembly.RAST.CDS.4965

20. (3R)-3-Hydroxypalmitoyl-[acyl-carrier-protein]:NADP+ oxidoreductase (rxn05336_c0), EC 1.1.1.100, 2.3.1.85, 2.3.1.86
   NADP + R-3-hydroxypalmitoyl-acyl-carrierprotein- ⇌ NADPH + 3-oxohexadecanoyl-acp  (cytosol)
   Genes: SF1_S9_assembly.RAST.CDS.529

21. (3R)-3-Hydroxybutanoyl-[acyl-carrier-protein] hydro-lyase (rxn05329_c0), EC 4.2.1.58
   (R)-3-Hydroxybutanoyl-[acyl-carrier protein] ⇌ H2O + But-2-enoyl-[acyl-carrier protein]  (cytosol)
   Genes: SF1_S9_assembly.RAST.CDS.330 or (SF1_S9_assembly.RAST.CDS.5078 or SF1_S9_assembly.RAST.CDS.5078_mRNA or SF1_S9_assembly.RAST.CDS.581 or SF1_S9_assembly.RAST.CDS.581_mRNA)

22. Butyryl acyl carrier protein malonyl CoA C acyltransferasedecarboxylating oxoacyl and enoyl reducing (rxn05322_c0), EC 1.3.1.9, 2.3.1.86
   NADH + 2 H+ + But-2-enoyl-[acyl-carrier protein] → NAD + Butyryl-ACP  (cytosol)
   Genes: SF1_S9_assembly.RAST.CDS.4297

23. (3R)-3-Hydroxypalmitoyl-[acyl-carrier-protein] hydro-lyase (rxn05335_c0), EC 2.3.1.85, 2.3.1.86, 4.2.1.59
   HMA ⇌ H2O + (2E)-Tetradecenoyl-[acp]  (cytosol)
   Genes: SF1_S9_assembly.RAST.CDS.330 or (SF1_S9_assembly.RAST.CDS.5078 or SF1_S9_assembly.RAST.CDS.5078_mRNA or SF1_S9_assembly.RAST.CDS.581 or SF1_S9_assembly.RAST.CDS.581_mRNA)

24. Tetradecanoyl acyl carrier protein malonyl CoA C acyltransferasedecarboxylating oxoacyl and enoyl reducing (rxn05323_c0), EC 1.3.1.9, 2.3.1.86
   NADH + 2 H+ + (2E)-Tetradecenoyl-[acp] → NAD + Myristoyl-ACP  (cytosol)
   Genes: SF1_S9_assembly.RAST.CDS.4297

25. (3R)-3-Hydroxybutanoyl-[acyl-carrier-protein] hydro-lyase (rxn05330_c0), EC 2.3.1.85, 2.3.1.86, 4.2.1.58
   D-3-Hydroxyhexanoyl-[acp] ⇌ H2O + (2E)-Hexenoyl-[acp]  (cytosol)
   Genes: SF1_S9_assembly.RAST.CDS.330 or (SF1_S9_assembly.RAST.CDS.5078 or SF1_S9_assembly.RAST.CDS.5078_mRNA or SF1_S9_assembly.RAST.CDS.581 or SF1_S9_assembly.RAST.CDS.581_mRNA)

26. Hexanoyl acyl carrier protein malonyl CoA C acyltransferasedecarboxylating oxoacyl and enoyl reducing (rxn05326_c0), EC 1.3.1.9, 2.3.1.86
   NADH + H+ + (2E)-Hexenoyl-[acp] → NAD + Hexanoyl-ACP  (cytosol)
   Genes: SF1_S9_assembly.RAST.CDS.4297

27. Palmitate:CoA ligase (AMP-forming) (rxn00947_c0), EC 6.2.1.3
   ATP + CoA + Palmitate → PPi + AMP + H+ + Palmitoyl-CoA  (cytosol)
   Genes: SF1_S9_assembly.RAST.CDS.1869 or SF1_S9_assembly.RAST.CDS.1869_mRNA or SF1_S9_assembly.RAST.CDS.2314 or SF1_S9_assembly.RAST.CDS.2314_mRNA or SF1_S9_assembly.RAST.CDS.4590 or SF1_S9_assembly.RAST.CDS.4590_mRNA

28. (3R)-3-Hydroxybutanoyl-[acyl-carrier-protein] hydro-lyase (rxn05331_c0), EC 2.3.1.85, 2.3.1.86, 4.2.1.58
   D-3-Hydroxydodecanoyl-[acp] ⇌ H2O + (2E)-Dodecenoyl-[acp]  (cytosol)
   Genes: SF1_S9_assembly.RAST.CDS.330 or (SF1_S9_assembly.RAST.CDS.5078 or SF1_S9_assembly.RAST.CDS.5078_mRNA or SF1_S9_assembly.RAST.CDS.581 or SF1_S9_assembly.RAST.CDS.581_mRNA)

29. Dodecanoyl acyl carrier protein malonyl CoA C acyltransferasedecarboxylating oxoacyl and enoyl reducing (rxn05324_c0), EC 1.3.1.9, 2.3.1.86
   NADH + 2 H+ + (2E)-Dodecenoyl-[acp] → NAD + Dodecanoyl-ACP  (cytosol)
   Genes: SF1_S9_assembly.RAST.CDS.4297

30. Acetyl-CoA:carbon-dioxide ligase (ADP-forming) (rxn00533_c0), EC 6.4.1.2
   ATP + Acetyl-CoA + H2CO3 → ADP + Phosphate + H+ + Malonyl-CoA  (cytosol)
   Genes: (SF1_S9_assembly.RAST.CDS.5083 or SF1_S9_assembly.RAST.CDS.5083_mRNA) or (SF1_S9_assembly.RAST.CDS.2092 or SF1_S9_assembly.RAST.CDS.2092_mRNA)

31. (3R)-3-Hydroxypalmitoyl-[acyl-carrier-protein] hydro-lyase (rxn05332_c0), EC 2.3.1.85, 2.3.1.86, 4.2.1.61
   R-3-hydroxypalmitoyl-acyl-carrierprotein- ⇌ H2O + (2E)-Hexadecenoyl-[acp]  (cytosol)
   Genes: SF1_S9_assembly.RAST.CDS.330 or (SF1_S9_assembly.RAST.CDS.5078 or SF1_S9_assembly.RAST.CDS.5078_mRNA or SF1_S9_assembly.RAST.CDS.581 or SF1_S9_assembly.RAST.CDS.581_mRNA)

32. Hexadecanoyl acyl carrier protein malonyl CoA C acyltransferasedecarboxylating oxoacyl and enoyl reducing (rxn05328_c0), EC 1.3.1.9, 2.3.1.86
   NADH + H+ + (2E)-Hexadecenoyl-[acp] → NAD + hexadecanoyl-acp  (cytosol)
   Genes: SF1_S9_assembly.RAST.CDS.4297

33. (3R)-3-Hydroxybutanoyl-[acyl-carrier-protein] hydro-lyase (rxn05333_c0), EC 2.3.1.85, 2.3.1.86, 4.2.1.58
   (R)-3-Hydroxydecanoyl-[acyl-carrier protein] ⇌ H2O + H+ + (2E)-Decenoyl-[acp]  (cytosol)
   Genes: SF1_S9_assembly.RAST.CDS.330 or (SF1_S9_assembly.RAST.CDS.5078 or SF1_S9_assembly.RAST.CDS.5078_mRNA or SF1_S9_assembly.RAST.CDS.581 or SF1_S9_assembly.RAST.CDS.581_mRNA)

34. Decanoyl acyl carrier protein malonyl CoA C acyltransferasedecarboxylating oxoacyl and enoyl reducing (rxn05327_c0), EC 1.3.1.9, 2.3.1.86
   NADH + 2 H+ + (2E)-Decenoyl-[acp] → NAD + Decanoyl-ACP  (cytosol)
   Genes: SF1_S9_assembly.RAST.CDS.4297

35. decenoyl-[acyl-carrier-protein] delta2-trans-delta3-cis-isomerase (rxn07455_c0), EC 5.3.3.14
   (2E)-Decenoyl-[acp] ⇌ cis-3-Decenoyl-[acyl-carrier protein]  (cytosol)
   Genes: SF1_S9_assembly.RAST.CDS.330 or SF1_S9_assembly.RAST.CDS.330

Genes: SF1_S9_assembly.RAST.CDS.330, SF1_S9_assembly.RAST.CDS.5078, SF1_S9_assembly.RAST.CDS.5078_mRNA, SF1_S9_assembly.RAST.CDS.581, SF1_S9_assembly.RAST.CDS.581_mRNA, SF1_S9_assembly.RAST.CDS.527, SF1_S9_assembly.RAST.CDS.527_mRNA, SF1_S9_assembly.RAST.CDS.2123, SF1_S9_assembly.RAST.CDS.2123_mRNA, SF1_S9_assembly.RAST.CDS.2274, SF1_S9_assembly.RAST.CDS.2274_mRNA, SF1_S9_assembly.RAST.CDS.328, SF1_S9_assembly.RAST.CDS.328_mRNA, SF1_S9_assembly.RAST.CDS.4076, SF1_S9_assembly.RAST.CDS.4076_mRNA, SF1_S9_assembly.RAST.CDS.5038, SF1_S9_assembly.RAST.CDS.5038_mRNA, SF1_S9_assembly.RAST.CDS.531, SF1_S9_assembly.RAST.CDS.531_mRNA, SF1_S9_assembly.RAST.CDS.584, SF1_S9_assembly.RAST.CDS.584_mRNA, SF1_S9_assembly.RAST.CDS.4965, SF1_S9_assembly.RAST.CDS.4297, SF1_S9_assembly.RAST.CDS.1273, SF1_S9_assembly.RAST.CDS.1273_mRNA, SF1_S9_assembly.RAST.CDS.528, SF1_S9_assembly.RAST.CDS.528_mRNA, SF1_S9_assembly.RAST.CDS.593, SF1_S9_assembly.RAST.CDS.593_mRNA, SF1_S9_assembly.RAST.CDS.529, SF1_S9_assembly.RAST.CDS.530, SF1_S9_assembly.RAST.CDS.530_mRNA, SF1_S9_assembly.RAST.CDS.582, SF1_S9_assembly.RAST.CDS.582_mRNA, SF1_S9_assembly.RAST.CDS.1869, SF1_S9_assembly.RAST.CDS.1869_mRNA, SF1_S9_assembly.RAST.CDS.2314, SF1_S9_assembly.RAST.CDS.2314_mRNA, SF1_S9_assembly.RAST.CDS.4590, SF1_S9_assembly.RAST.CDS.4590_mRNA, SF1_S9_assembly.RAST.CDS.5083, SF1_S9_assembly.RAST.CDS.5083_mRNA, SF1_S9_assembly.RAST.CDS.2092, SF1_S9_assembly.RAST.CDS.2092_mRNA